Pyrimidine metabolism in an organism or community that the file does not name
Subsystem of NT5072 (franciscozorrilla/melanie_screen_GEMs), a genome-scale metabolic model of an organism or community that the file does not name. It holds 4 reactions and 3 genes.
The model file names no subsystems; reactions are grouped by the subsystem or pathway that their identifiers have in BiGG, VMH, KEGG or MetaCyc, so a group may be only a fragment of its pathway.

reaction | equation | compartment | EC | gene rule | PMID
DCMP deaminase | DCMP + H+ + H2O <-> DUMP + Ammonium | cytosol | 3.5.4.12 | NZ_JVGP01000026_1_14 | -
Pyrimidine-nucleoside phosphorylase (cytosine) | Cytosine + Alpha-D-Ribose 1-phosphate -> Cytidine + Phosphate | cytosol | 2.4.2.2 | NZ_JVGP01000013_1_68 | -
ITP:cytidine 5'-phosphotransferase | Cytidine + ITP -> CMP + H+ + IDP | cytosol | 2.7.1.48 | NZ_JVGP01000013_1_184 | -
Uridine kinase (ITP:Uridine) | ITP + Uridine -> H+ + IDP + UMP | cytosol | 2.7.1.48 | NZ_JVGP01000013_1_184 | -

Genes: NZ_JVGP01000026_1_14, NZ_JVGP01000013_1_184, NZ_JVGP01000013_1_68